One subsystem of Lactobacillus casei strain B900021 (Tjmoutinho/Lactobacillus), a genome-scale metabolic model of Lacticaseibacillus casei: 111 reactions and 119 genes (part 1 of 2).
The model file names no subsystems; reactions are grouped by the subsystem or pathway that their identifiers have in BiGG, VMH, KEGG or MetaCyc, so a group may be only a fragment of its pathway.

- 2 H+ [cytosol] + H2 [cytosol] + Ubiquinone-8 [cytosol] → 2 H+ [extracellular] + Ubiquinol-8 [cytosol]. hydrogenase (ubiquinone-8: 2 protons) (EC 1.18.99.1), encoded by 1582__SBML_DOTPSBML_DOT__peg_._2873 or 1582__SBML_DOTPSBML_DOT__peg_._3029 or 1582__SBML_DOTPSBML_DOT__peg_._3030.
- H2O [cytosol] + ATP [cytosol] + L-methionine R-oxide [extracellular] → ADP [cytosol] + Phosphate [cytosol] + H+ [cytosol] + L-methionine R-oxide [cytosol]. L-methionine R-oxide transport via ABC system, encoded by (1582__SBML_DOTPSBML_DOT__peg_._1261 or 1582__SBML_DOTPSBML_DOT__peg_._1262 or 1582__SBML_DOTPSBML_DOT__peg_._2291 or 1582__SBML_DOTPSBML_DOT__peg_._2393) and 1582__SBML_DOTPSBML_DOT__peg_._1264.
- H2O [cytosol] + ATP [cytosol] + Pb [cytosol] → ADP [cytosol] + Phosphate [cytosol] + H+ [cytosol] + Pb [extracellular]. Lead (Pb+2) ABC transporter, encoded by 1582__SBML_DOTPSBML_DOT__peg_._1957 or 1582__SBML_DOTPSBML_DOT__peg_._206 or 1582__SBML_DOTPSBML_DOT__peg_._702.
- Glycine [extracellular] + H+ [extracellular] ⇌ Glycine [cytosol] + H+ [cytosol]. glycine transport in/out via proton symport (EC 2.A.3.1.-), encoded by 1582__SBML_DOTPSBML_DOT__peg_._2619.
- H2O [cytosol] + ATP [cytosol] + L-alanylglycine [extracellular] → ADP [cytosol] + Phosphate [cytosol] + H+ [cytosol] + L-alanylglycine [cytosol]. oligopeptide-transporting ATPase (EC 3.6.3.23, 3.A.1.5.-), encoded by (1582__SBML_DOTPSBML_DOT__peg_._1217 or 1582__SBML_DOTPSBML_DOT__peg_._1761 or 1582__SBML_DOTPSBML_DOT__peg_._2330) or (1582__SBML_DOTPSBML_DOT__peg_._1220 or 1582__SBML_DOTPSBML_DOT__peg_._1759 or 1582__SBML_DOTPSBML_DOT__peg_._2328) or (1582__SBML_DOTPSBML_DOT__peg_._1218 or 1582__SBML_DOTPSBML_DOT__peg_._1762 or 1582__SBML_DOTPSBML_DOT__peg_._2329) or (1582__SBML_DOTPSBML_DOT__peg_._1758 or 1582__SBML_DOTPSBML_DOT__peg_._2326 or 1582__SBML_DOTPSBML_DOT__peg_._2837 or 1582__SBML_DOTPSBML_DOT__peg_._2975 or 1582__SBML_DOTPSBML_DOT__peg_._686 or 1582__SBML_DOTPSBML_DOT__peg_._753).
- H2O [cytosol] + ATP [cytosol] + ala-L-Thr-L [extracellular] → ADP [cytosol] + Phosphate [cytosol] + H+ [cytosol] + ala-L-Thr-L [cytosol]. Dipeptide transport via ABC system (ala-thr) (EC 3.A.1.5.-), encoded by (1582__SBML_DOTPSBML_DOT__peg_._1217 or 1582__SBML_DOTPSBML_DOT__peg_._1761 or 1582__SBML_DOTPSBML_DOT__peg_._2330) or (1582__SBML_DOTPSBML_DOT__peg_._1220 or 1582__SBML_DOTPSBML_DOT__peg_._1759 or 1582__SBML_DOTPSBML_DOT__peg_._2328) or (1582__SBML_DOTPSBML_DOT__peg_._1218 or 1582__SBML_DOTPSBML_DOT__peg_._1762 or 1582__SBML_DOTPSBML_DOT__peg_._2329) or (1582__SBML_DOTPSBML_DOT__peg_._1758 or 1582__SBML_DOTPSBML_DOT__peg_._2326 or 1582__SBML_DOTPSBML_DOT__peg_._2837 or 1582__SBML_DOTPSBML_DOT__peg_._2975 or 1582__SBML_DOTPSBML_DOT__peg_._686 or 1582__SBML_DOTPSBML_DOT__peg_._753).
- H2O [cytosol] + ATP [cytosol] + ala-L-glu-L [extracellular] → ADP [cytosol] + Phosphate [cytosol] + H+ [cytosol] + ala-L-glu-L [cytosol]. Dipeptide transport via ABC system (ala-glu) (EC 3.A.1.5.-), encoded by (1582__SBML_DOTPSBML_DOT__peg_._1217 or 1582__SBML_DOTPSBML_DOT__peg_._1761 or 1582__SBML_DOTPSBML_DOT__peg_._2330) or (1582__SBML_DOTPSBML_DOT__peg_._1220 or 1582__SBML_DOTPSBML_DOT__peg_._1759 or 1582__SBML_DOTPSBML_DOT__peg_._2328) or (1582__SBML_DOTPSBML_DOT__peg_._1218 or 1582__SBML_DOTPSBML_DOT__peg_._1762 or 1582__SBML_DOTPSBML_DOT__peg_._2329) or (1582__SBML_DOTPSBML_DOT__peg_._1758 or 1582__SBML_DOTPSBML_DOT__peg_._2326 or 1582__SBML_DOTPSBML_DOT__peg_._2837 or 1582__SBML_DOTPSBML_DOT__peg_._2975 or 1582__SBML_DOTPSBML_DOT__peg_._686 or 1582__SBML_DOTPSBML_DOT__peg_._753).
- Phosphoenolpyruvate [cytosol] + Salicin [extracellular] ⇌ Pyruvate [cytosol] + Salicin-6P [cytosol]. salicin transport via PEP:Pyr PTS, encoded by (1582__SBML_DOTPSBML_DOT__peg_._1313 or 1582__SBML_DOTPSBML_DOT__peg_._2012 or 1582__SBML_DOTPSBML_DOT__peg_._2368 or 1582__SBML_DOTPSBML_DOT__peg_._2883) and (1582__SBML_DOTPSBML_DOT__peg_._1313 or 1582__SBML_DOTPSBML_DOT__peg_._2012 or 1582__SBML_DOTPSBML_DOT__peg_._2368 or 1582__SBML_DOTPSBML_DOT__peg_._2883) and (1582__SBML_DOTPSBML_DOT__peg_._1313 or 1582__SBML_DOTPSBML_DOT__peg_._2012 or 1582__SBML_DOTPSBML_DOT__peg_._2368 or 1582__SBML_DOTPSBML_DOT__peg_._2883) and 1582__SBML_DOTPSBML_DOT__peg_._907.
- Phosphoenolpyruvate [cytosol] + GLUM [extracellular] ⇌ Pyruvate [cytosol] + D-Glucosamine phosphate [cytosol]. D-glucosamine transport via PEP:Pyr PTS, encoded by 1582__SBML_DOTPSBML_DOT__peg_._907.
- Phosphoenolpyruvate [cytosol] + D-Fructose [extracellular] ⇌ Pyruvate [cytosol] + D-fructose-1-phosphate [cytosol]. D-fructose transport via PEP:Pyr PTS, encoded by 1582__SBML_DOTPSBML_DOT__peg_._2137 and 1582__SBML_DOTPSBML_DOT__peg_._2137 and 1582__SBML_DOTPSBML_DOT__peg_._2137 and 1582__SBML_DOTPSBML_DOT__peg_._907.
- Phosphoenolpyruvate [cytosol] + D-Mannitol [extracellular] ⇌ Pyruvate [cytosol] + D-mannitol-1-phosphate [cytosol]. mannitol transport via PEP:Pyr PTS, encoded by 1582__SBML_DOTPSBML_DOT__peg_._2376 and 1582__SBML_DOTPSBML_DOT__peg_._2378 and 1582__SBML_DOTPSBML_DOT__peg_._2378 and 1582__SBML_DOTPSBML_DOT__peg_._907.
- Phosphoenolpyruvate [cytosol] + Maltose [extracellular] ⇌ Pyruvate [cytosol] + maltose-6-phosphate [cytosol]. maltose transport via PEP:Pyr PTS, encoded by 1582__SBML_DOTPSBML_DOT__peg_._907.
- Phosphoenolpyruvate [cytosol] + Sucrose [extracellular] ⇌ Pyruvate [cytosol] + 6-Phosphosucrose [cytosol]. sucrose transport via PEP:Pyr PTS, encoded by (1582__SBML_DOTPSBML_DOT__peg_._2834 or 1582__SBML_DOTPSBML_DOT__peg_._556) and (1582__SBML_DOTPSBML_DOT__peg_._2834 or 1582__SBML_DOTPSBML_DOT__peg_._556) and 1582__SBML_DOTPSBML_DOT__peg_._907.
- Phosphoenolpyruvate [cytosol] + Dulcose [extracellular] ⇌ Pyruvate [cytosol] + Galactitol 1-phosphate [cytosol]. Galactitol transport via PEP:Pyr PTS, encoded by (1582__SBML_DOTPSBML_DOT__peg_._1129 or 1582__SBML_DOTPSBML_DOT__peg_._2072 or 1582__SBML_DOTPSBML_DOT__peg_._2217 or 1582__SBML_DOTPSBML_DOT__peg_._2266 or 1582__SBML_DOTPSBML_DOT__peg_._2850) and (1582__SBML_DOTPSBML_DOT__peg_._2070 or 1582__SBML_DOTPSBML_DOT__peg_._2265 or 1582__SBML_DOTPSBML_DOT__peg_._2798) and (1582__SBML_DOTPSBML_DOT__peg_._2071 or 1582__SBML_DOTPSBML_DOT__peg_._2267 or 1582__SBML_DOTPSBML_DOT__peg_._2797) and 1582__SBML_DOTPSBML_DOT__peg_._907.
- Phosphoenolpyruvate [cytosol] + N-Acetyl-D-glucosamine [extracellular] ⇌ Pyruvate [cytosol] + N-Acetyl-D-glucosamine 6-phosphate [cytosol]. N-Acetyl-D-glucosamine transport via PEP:Pyr PTS, encoded by 1582__SBML_DOTPSBML_DOT__peg_._907.
- Phosphoenolpyruvate [cytosol] + Ursin [extracellular] ⇌ Pyruvate [cytosol] + Arbutin-6P [cytosol]. arbutin transport via PEP:Pyr PTS, encoded by (1582__SBML_DOTPSBML_DOT__peg_._1313 or 1582__SBML_DOTPSBML_DOT__peg_._2012 or 1582__SBML_DOTPSBML_DOT__peg_._2368 or 1582__SBML_DOTPSBML_DOT__peg_._2883) and (1582__SBML_DOTPSBML_DOT__peg_._1313 or 1582__SBML_DOTPSBML_DOT__peg_._2012 or 1582__SBML_DOTPSBML_DOT__peg_._2368 or 1582__SBML_DOTPSBML_DOT__peg_._2883) and (1582__SBML_DOTPSBML_DOT__peg_._1313 or 1582__SBML_DOTPSBML_DOT__peg_._2012 or 1582__SBML_DOTPSBML_DOT__peg_._2368 or 1582__SBML_DOTPSBML_DOT__peg_._2883) and 1582__SBML_DOTPSBML_DOT__peg_._907.
- Phosphoenolpyruvate [cytosol] + LACT [extracellular] ⇌ Pyruvate [cytosol] + Lactose-6-phosphate [cytosol]. Lactose transport via PEP:Pyr PTS, encoded by (1582__SBML_DOTPSBML_DOT__peg_._1937 or 1582__SBML_DOTPSBML_DOT__peg_._2171) or 1582__SBML_DOTPSBML_DOT__peg_._1935 or (1582__SBML_DOTPSBML_DOT__peg_._1937 or 1582__SBML_DOTPSBML_DOT__peg_._2171).
- Phosphoenolpyruvate [cytosol] + Sorbitol [extracellular] ⇌ Pyruvate [cytosol] + Sorbitol 6-phosphate [cytosol]. D-sorbitol transport via PEP:Pyr PTS, encoded by 1582__SBML_DOTPSBML_DOT__peg_._2222 and 1582__SBML_DOTPSBML_DOT__peg_._907.
- Phosphoenolpyruvate [cytosol] + D-Mannose [extracellular] ⇌ Pyruvate [cytosol] + D-mannose-6-phosphate [cytosol]. D-mannose transport via PEP:Pyr PTS, encoded by 1582__SBML_DOTPSBML_DOT__peg_._3042 or (1582__SBML_DOTPSBML_DOT__peg_._3043 and 1582__SBML_DOTPSBML_DOT__peg_._3044 and 1582__SBML_DOTPSBML_DOT__peg_._3044 and 1582__SBML_DOTPSBML_DOT__peg_._907).
- D-Glucose [extracellular] + Phosphoenolpyruvate [cytosol] ⇌ Pyruvate [cytosol] + D-glucose-6-phosphate [cytosol]. D-glucose transport via PEP:Pyr PTS, encoded by 1582__SBML_DOTPSBML_DOT__peg_._907.
- Phosphoenolpyruvate [cytosol] + TRHL [extracellular] ⇌ Pyruvate [cytosol] + Trehalose 6-phosphate [cytosol]. trehalose transport via PEP:Pyr PTS, encoded by (1582__SBML_DOTPSBML_DOT__peg_._2758 or 1582__SBML_DOTPSBML_DOT__peg_._2759) and (1582__SBML_DOTPSBML_DOT__peg_._2758 or 1582__SBML_DOTPSBML_DOT__peg_._2759) and 1582__SBML_DOTPSBML_DOT__peg_._907.
- Phosphoenolpyruvate [cytosol] + CELB [extracellular] ⇌ Pyruvate [cytosol] + cellobiose 6-phoshate [cytosol]. cellobiose transport via PEP:Pyr PTS, encoded by ((1582__SBML_DOTPSBML_DOT__peg_._1119 or 1582__SBML_DOTPSBML_DOT__peg_._1128 or 1582__SBML_DOTPSBML_DOT__peg_._2155 or 1582__SBML_DOTPSBML_DOT__peg_._2315 or 1582__SBML_DOTPSBML_DOT__peg_._748) and (1582__SBML_DOTPSBML_DOT__peg_._2319 or 1582__SBML_DOTPSBML_DOT__peg_._2802 or 1582__SBML_DOTPSBML_DOT__peg_._2915 or 1582__SBML_DOTPSBML_DOT__peg_._746)) or (1582__SBML_DOTPSBML_DOT__peg_._1113 or 1582__SBML_DOTPSBML_DOT__peg_._2808 or 1582__SBML_DOTPSBML_DOT__peg_._2916 or 1582__SBML_DOTPSBML_DOT__peg_._744).
- H2O [cytosol] + ATP [cytosol] + Cd2+ [cytosol] → ADP [cytosol] + Phosphate [cytosol] + H+ [cytosol] + Cd2+ [extracellular]. Cadmium-translocating P-type ATPase (EC 3.6.3.3, 3.6.3.46, 3.A.3.-.-), encoded by 1582__SBML_DOTPSBML_DOT__peg_._1957 or 1582__SBML_DOTPSBML_DOT__peg_._206 or 1582__SBML_DOTPSBML_DOT__peg_._702.
- H2O [cytosol] → H2O [extracellular]. H2Ot5, no gene assigned.
- H2O [cytosol] + ATP [cytosol] + Cys-Gly [extracellular] → ADP [cytosol] + Phosphate [cytosol] + H+ [cytosol] + Cys-Gly [cytosol]. oligopeptide-transporting ATPase (EC 3.6.3.23, 3.A.1.5.-), encoded by (1582__SBML_DOTPSBML_DOT__peg_._1217 or 1582__SBML_DOTPSBML_DOT__peg_._1761 or 1582__SBML_DOTPSBML_DOT__peg_._2330) or (1582__SBML_DOTPSBML_DOT__peg_._1220 or 1582__SBML_DOTPSBML_DOT__peg_._1759 or 1582__SBML_DOTPSBML_DOT__peg_._2328) or (1582__SBML_DOTPSBML_DOT__peg_._1218 or 1582__SBML_DOTPSBML_DOT__peg_._1762 or 1582__SBML_DOTPSBML_DOT__peg_._2329) or (1582__SBML_DOTPSBML_DOT__peg_._1758 or 1582__SBML_DOTPSBML_DOT__peg_._2326 or 1582__SBML_DOTPSBML_DOT__peg_._2837 or 1582__SBML_DOTPSBML_DOT__peg_._2975 or 1582__SBML_DOTPSBML_DOT__peg_._686 or 1582__SBML_DOTPSBML_DOT__peg_._753).
- H+ [extracellular] + GLCN [extracellular] ⇌ H+ [cytosol] + GLCN [cytosol]. D-gluconate transport via proton symport, reversible, encoded by 1582__SBML_DOTPSBML_DOT__peg_._1393 or 1582__SBML_DOTPSBML_DOT__peg_._1412.
- NH3 [extracellular] ⇌ NH3 [cytosol]. Ammonia transport via diffusion, encoded by 1582__SBML_DOTPSBML_DOT__peg_._2693.
- H2O [cytosol] + ATP [cytosol] + hexanesulfonate [extracellular] → ADP [cytosol] + Phosphate [cytosol] + H+ [cytosol] + hexanesulfonate [cytosol]. hexanesulfonate transport via ABC system, encoded by 1582__SBML_DOTPSBML_DOT__peg_._3084.
- H2O [cytosol] + ATP [cytosol] + Fe2+ [extracellular] → ADP [cytosol] + Phosphate [cytosol] + H+ [cytosol] + Fe2+ [cytosol]. iron (II) transport via ABC system, encoded by 1582__SBML_DOTPSBML_DOT__peg_._1302.
- H2O [cytosol] + ATP [cytosol] + Gly-Met [extracellular] → ADP [cytosol] + Phosphate [cytosol] + H+ [cytosol] + Gly-Met [cytosol]. oligopeptide-transporting ATPase (EC 3.6.3.23, 3.A.1.5.-), encoded by (1582__SBML_DOTPSBML_DOT__peg_._1217 or 1582__SBML_DOTPSBML_DOT__peg_._1761 or 1582__SBML_DOTPSBML_DOT__peg_._2330) or (1582__SBML_DOTPSBML_DOT__peg_._1220 or 1582__SBML_DOTPSBML_DOT__peg_._1759 or 1582__SBML_DOTPSBML_DOT__peg_._2328) or (1582__SBML_DOTPSBML_DOT__peg_._1218 or 1582__SBML_DOTPSBML_DOT__peg_._1762 or 1582__SBML_DOTPSBML_DOT__peg_._2329) or (1582__SBML_DOTPSBML_DOT__peg_._1758 or 1582__SBML_DOTPSBML_DOT__peg_._2326 or 1582__SBML_DOTPSBML_DOT__peg_._2837 or 1582__SBML_DOTPSBML_DOT__peg_._2975 or 1582__SBML_DOTPSBML_DOT__peg_._686 or 1582__SBML_DOTPSBML_DOT__peg_._753).
- H2O [cytosol] + ATP [cytosol] + Phosphate [extracellular] ⇌ ADP [cytosol] + 2 Phosphate [cytosol] + H+ [cytosol]. phosphate-transporting ATPase (EC 3.6.3.27, 3.A.1.7.-, 7.3.2.1), encoded by (1582__SBML_DOTPSBML_DOT__peg_._1857 or 1582__SBML_DOTPSBML_DOT__peg_._316) and (1582__SBML_DOTPSBML_DOT__peg_._1860 or 1582__SBML_DOTPSBML_DOT__peg_._1861) and 1582__SBML_DOTPSBML_DOT__peg_._1858 and 1582__SBML_DOTPSBML_DOT__peg_._1859.
- H2O [cytosol] + ATP [cytosol] + L-Methionine [extracellular] → ADP [cytosol] + Phosphate [cytosol] + L-Methionine [cytosol] + H+ [cytosol]. nonpolar-amino-acid-transporting ATPase (EC 3.6.3.22), encoded by (1582__SBML_DOTPSBML_DOT__peg_._1261 or 1582__SBML_DOTPSBML_DOT__peg_._1262 or 1582__SBML_DOTPSBML_DOT__peg_._2291 or 1582__SBML_DOTPSBML_DOT__peg_._2393) and 1582__SBML_DOTPSBML_DOT__peg_._1264.
- 0.5 O2 [cytosol] + 2.5 H+ [cytosol] + Ubiquinol-8 [cytosol] → H2O [cytosol] + 2.5 H+ [extracellular] + Ubiquinone-8 [cytosol]. cytochrome oxidase bo3 (ubiquinol-8: 2.5 protons), encoded by (1582__SBML_DOTPSBML_DOT__peg_._2873 or 1582__SBML_DOTPSBML_DOT__peg_._3029 or 1582__SBML_DOTPSBML_DOT__peg_._3030) and (1582__SBML_DOTPSBML_DOT__peg_._2874 or 1582__SBML_DOTPSBML_DOT__peg_._3029 or 1582__SBML_DOTPSBML_DOT__peg_._3030).
- H2O [cytosol] + ATP [cytosol] + Choline sulfate [extracellular] → ADP [cytosol] + Phosphate [cytosol] + H+ [cytosol] + Choline sulfate [cytosol]. Choline ABC transport, encoded by 1582__SBML_DOTPSBML_DOT__peg_._872.
- H2O [cytosol] + ATP [cytosol] + Zn2+ [extracellular] → ADP [cytosol] + Phosphate [cytosol] + Zn2+ [cytosol] + H+ [cytosol]. zinc transport via ABC system (EC 3.A.1.15.-, 7.2.2.s), encoded by 1582__SBML_DOTPSBML_DOT__peg_._1410.
- H2O [cytosol] + ATP [cytosol] + Choline [extracellular] → ADP [cytosol] + Phosphate [cytosol] + H+ [cytosol] + Choline [cytosol]. choline transport via ABC system, encoded by 1582__SBML_DOTPSBML_DOT__peg_._872.
- H2O [cytosol] + ATP [cytosol] + ala-L-asp-L [extracellular] → ADP [cytosol] + Phosphate [cytosol] + H+ [cytosol] + ala-L-asp-L [cytosol]. oligopeptide-transporting ATPase (EC 3.6.3.23, 3.A.1.5.-), encoded by (1582__SBML_DOTPSBML_DOT__peg_._1217 or 1582__SBML_DOTPSBML_DOT__peg_._1761 or 1582__SBML_DOTPSBML_DOT__peg_._2330) or (1582__SBML_DOTPSBML_DOT__peg_._1220 or 1582__SBML_DOTPSBML_DOT__peg_._1759 or 1582__SBML_DOTPSBML_DOT__peg_._2328) or (1582__SBML_DOTPSBML_DOT__peg_._1218 or 1582__SBML_DOTPSBML_DOT__peg_._1762 or 1582__SBML_DOTPSBML_DOT__peg_._2329) or (1582__SBML_DOTPSBML_DOT__peg_._1758 or 1582__SBML_DOTPSBML_DOT__peg_._2326 or 1582__SBML_DOTPSBML_DOT__peg_._2837 or 1582__SBML_DOTPSBML_DOT__peg_._2975 or 1582__SBML_DOTPSBML_DOT__peg_._686 or 1582__SBML_DOTPSBML_DOT__peg_._753).
- H+ [extracellular] + Melibiose [extracellular] ⇌ H+ [cytosol] + Melibiose [cytosol]. melibiose transport in via symport, encoded by 1582__SBML_DOTPSBML_DOT__peg_._1298.
- H2O [cytosol] + ATP [cytosol] + ethanesulfonate [extracellular] → ADP [cytosol] + Phosphate [cytosol] + H+ [cytosol] + ethanesulfonate [cytosol]. ethanesulfonate transport via ABC system, encoded by 1582__SBML_DOTPSBML_DOT__peg_._3084.
- H2O [cytosol] + ATP [cytosol] + Taurine [extracellular] → ADP [cytosol] + Phosphate [cytosol] + H+ [cytosol] + Taurine [cytosol]. ATP phosphohydrolase (taurine-importing) (EC 3.6.3.36, 3.A.1.17.-), encoded by 1582__SBML_DOTPSBML_DOT__peg_._3084.
- H2O [cytosol] + ATP [cytosol] + Gly-Phe [extracellular] → ADP [cytosol] + Phosphate [cytosol] + H+ [cytosol] + Gly-Phe [cytosol]. Gly-Phe ABC transporters (EC 3.A.1.5.-), encoded by (1582__SBML_DOTPSBML_DOT__peg_._1217 or 1582__SBML_DOTPSBML_DOT__peg_._1761 or 1582__SBML_DOTPSBML_DOT__peg_._2330) or (1582__SBML_DOTPSBML_DOT__peg_._1220 or 1582__SBML_DOTPSBML_DOT__peg_._1759 or 1582__SBML_DOTPSBML_DOT__peg_._2328) or (1582__SBML_DOTPSBML_DOT__peg_._1218 or 1582__SBML_DOTPSBML_DOT__peg_._1762 or 1582__SBML_DOTPSBML_DOT__peg_._2329) or (1582__SBML_DOTPSBML_DOT__peg_._1758 or 1582__SBML_DOTPSBML_DOT__peg_._2326 or 1582__SBML_DOTPSBML_DOT__peg_._2837 or 1582__SBML_DOTPSBML_DOT__peg_._2975 or 1582__SBML_DOTPSBML_DOT__peg_._686 or 1582__SBML_DOTPSBML_DOT__peg_._753).
- H+ [extracellular] + D-Serine [extracellular] ⇌ H+ [cytosol] + D-Serine [cytosol]. D-serine transport via proton symport (EC 2.A.3.1.-), encoded by 1582__SBML_DOTPSBML_DOT__peg_._2619.
- L-Serine [extracellular] + H+ [extracellular] ⇌ L-Serine [cytosol] + H+ [cytosol]. SERt2 (EC 2.A.42.-.-), encoded by 1582__SBML_DOTPSBML_DOT__peg_._2619.
- H+ [extracellular] + Xylose [extracellular] ⇌ H+ [cytosol] + Xylose [cytosol]. D-xylose transport in via proton symport, encoded by 1582__SBML_DOTPSBML_DOT__peg_._2565.
- H2O [cytosol] + ATP [cytosol] + D-Methionine [extracellular] → ADP [cytosol] + Phosphate [cytosol] + H+ [cytosol] + D-Methionine [cytosol]. D-methionine transport via ABC system (EC 7.4.2.j), encoded by (1582__SBML_DOTPSBML_DOT__peg_._1261 or 1582__SBML_DOTPSBML_DOT__peg_._1262 or 1582__SBML_DOTPSBML_DOT__peg_._2291 or 1582__SBML_DOTPSBML_DOT__peg_._2393) and 1582__SBML_DOTPSBML_DOT__peg_._1264.
- H2O [cytosol] + ATP [cytosol] + Butyro-betaine [extracellular] → ADP [cytosol] + Phosphate [cytosol] + H+ [cytosol] + Butyro-betaine [cytosol]. Butyro-betaine ABC transport, encoded by (1582__SBML_DOTPSBML_DOT__peg_._2307 or 1582__SBML_DOTPSBML_DOT__peg_._3055) and (1582__SBML_DOTPSBML_DOT__peg_._2307 or 1582__SBML_DOTPSBML_DOT__peg_._3056) and (1582__SBML_DOTPSBML_DOT__peg_._2308 or 1582__SBML_DOTPSBML_DOT__peg_._3057).
- H2O [cytosol] + ATP [cytosol] + Gly-Cys [extracellular] → ADP [cytosol] + Phosphate [cytosol] + H+ [cytosol] + Gly-Cys [cytosol]. Gly-Cys ABC transporters (EC 3.A.1.5.-), encoded by (1582__SBML_DOTPSBML_DOT__peg_._1217 or 1582__SBML_DOTPSBML_DOT__peg_._1761 or 1582__SBML_DOTPSBML_DOT__peg_._2330) or (1582__SBML_DOTPSBML_DOT__peg_._1220 or 1582__SBML_DOTPSBML_DOT__peg_._1759 or 1582__SBML_DOTPSBML_DOT__peg_._2328) or (1582__SBML_DOTPSBML_DOT__peg_._1218 or 1582__SBML_DOTPSBML_DOT__peg_._1762 or 1582__SBML_DOTPSBML_DOT__peg_._2329) or (1582__SBML_DOTPSBML_DOT__peg_._1758 or 1582__SBML_DOTPSBML_DOT__peg_._2326 or 1582__SBML_DOTPSBML_DOT__peg_._2837 or 1582__SBML_DOTPSBML_DOT__peg_._2975 or 1582__SBML_DOTPSBML_DOT__peg_._686 or 1582__SBML_DOTPSBML_DOT__peg_._753).
- H+ [extracellular] + XAN [extracellular] ⇌ H+ [cytosol] + XAN [cytosol]. Xanthine ion-coupled transport (EC 2.A.40.-.-), encoded by 1582__SBML_DOTPSBML_DOT__peg_._1325.
- H2O [cytosol] + ATP [cytosol] + Gly-Gln [extracellular] → ADP [cytosol] + Phosphate [cytosol] + H+ [cytosol] + Gly-Gln [cytosol]. oligopeptide-transporting ATPase (EC 3.6.3.23, 3.A.1.5.-), encoded by (1582__SBML_DOTPSBML_DOT__peg_._1217 or 1582__SBML_DOTPSBML_DOT__peg_._1761 or 1582__SBML_DOTPSBML_DOT__peg_._2330) or (1582__SBML_DOTPSBML_DOT__peg_._1220 or 1582__SBML_DOTPSBML_DOT__peg_._1759 or 1582__SBML_DOTPSBML_DOT__peg_._2328) or (1582__SBML_DOTPSBML_DOT__peg_._1218 or 1582__SBML_DOTPSBML_DOT__peg_._1762 or 1582__SBML_DOTPSBML_DOT__peg_._2329) or (1582__SBML_DOTPSBML_DOT__peg_._1758 or 1582__SBML_DOTPSBML_DOT__peg_._2326 or 1582__SBML_DOTPSBML_DOT__peg_._2837 or 1582__SBML_DOTPSBML_DOT__peg_._2975 or 1582__SBML_DOTPSBML_DOT__peg_._686 or 1582__SBML_DOTPSBML_DOT__peg_._753).
- H+ [extracellular] + Riboflavin [extracellular] ⇌ H+ [cytosol] + Riboflavin [cytosol]. riboflavin transport in via proton symport, encoded by 1582__SBML_DOTPSBML_DOT__peg_._135.
- H2O [cytosol] + ATP [cytosol] + Amylotriose [extracellular] → ADP [cytosol] + Phosphate [cytosol] + H+ [cytosol] + Amylotriose [cytosol]. ATP phosphohydrolase (disaccharide-importing) (EC 3.6.3.18), encoded by 1582__SBML_DOTPSBML_DOT__peg_._1060.

Subsystem: Transport